Faecalibacterium prausnitzii A2-165 (SysBioChalmers/GEM2CB_model): Glycolysis
Organism: Faecalibacterium prausnitzii
19 reactions and 27 genes.

1. phosphoglycerate mutase, EC 5.4.2.1
   D-Glycerate 2-phosphate_C3H7O7P <=> 3-Phospho-D-glycerate_C3H7O7P  (cytosol)
   Genes: FAEPRAA2165_00148 and FAEPRAA2165_00304 and FAEPRAA2165_00969

2. phosphoglycerate kinase, EC 2.7.2.3
   ATP_C10H16N5O13P3 + 3-Phospho-D-glycerate_C3H7O7P <=> ADP_C10H15N5O10P2 + 3-Phospho-D-glyceroyl phosphate_C3H8O10P2  (cytosol)
   Genes: FAEPRAA2165_00971

3. glyceraldehyde-3-phosphate dehydrogenase, EC 1.2.1.12
   Phosphate_H3O4P + Glyceraldehyde 3-phosphate_C3H7O6P + NAD+_C21H27N7O14P2 <=> H+ + 3-Phospho-D-glyceroyl phosphate_C3H8O10P2 + NADH_C21H29N7O14P2  (cytosol)
   Genes: FAEPRAA2165_00996

4. phosphofructokinase, EC 2.7.1.11
   ATP_C10H16N5O13P3 + D-Fructose 6-phosphate_C6H13O9P <=> ADP_C10H15N5O10P2 + H+ + D-Fructose 1,6-bisphosphate_C6H14O12P2  (cytosol)
   Genes: FAEPRAA2165_02475 and FAEPRAA2165_02477 and FAEPRAA2165_03485

5. fructose-bisphosphatase, EC 3.1.3.11
   H2O_H2O + D-Fructose 1,6-bisphosphate_C6H14O12P2 => Phosphate_H3O4P + D-Fructose 6-phosphate_C6H13O9P  (cytosol)
   Genes: FAEPRAA2165_03440

6. glucose-6-phosphate isomerase, EC 5.3.1.9
   D-Glucose 6-phosphate_C6H13O9P <=> D-Fructose 6-phosphate_C6H13O9P  (cytosol)
   Genes: FAEPRAA2165_01712

7. glycogen phosphorylase, EC 2.4.1.1
   Phosphate_H3O4P + glycogen_C6H10O5 <=> D-Glucose 1-phosphate_C6H13O9P  (cytosol)
   Genes: FAEPRAA2165_01408 and FAEPRAA2165_03203 Closed in the default model.

8. phosphoglucomutase, EC 5.4.2.2
   D-Glucose 1-phosphate_C6H13O9P <=> D-Glucose 6-phosphate_C6H13O9P  (cytosol)
   Genes: FAEPRAA2165_01951

9. glucose-1-phosphate adenylyltransferase, EC 2.7.7.27
   ATP_C10H16N5O13P3 + H+ + D-Glucose 1-phosphate_C6H13O9P => ADPglucose_C16H23N5O15P2 + Diphosphate_H4O7P2  (cytosol)
   Genes: FAEPRAA2165_00717 and FAEPRAA2165_00718

10. glycogen synthase (ADPGlc), EC 2.4.1.21
   ADPglucose_C16H23N5O15P2 => ADP_C10H15N5O10P2 + H+ + glycogen_C6H10O5  (cytosol)
   Genes: FAEPRAA2165_00716 Closed in the default model.

11. 1,4-alpha-glucan branching enzyme (glycogen to  bglycogen), EC 2.4.1.18
   glycogen_C6H10O5 => branching glycogen_C6H10O5  (cytosol)
   Genes: FAEPRAA2165_00719 and FAEPRAA2165_01813 Closed in the default model.

12. glycogen phosphorylase, EC 2.4.1.1
   Phosphate_H3O4P + branching glycogen_C6H10O5 => D-Glucose 1-phosphate_C6H13O9P  (cytosol)
   Genes: FAEPRAA2165_01408 and FAEPRAA2165_03203 Closed in the default model.

13. pyruvate kinase, EC 2.7.1.40
   ADP_C10H15N5O10P2 + H+ + Phosphoenolpyruvate_C3H5O6P => ATP_C10H16N5O13P3 + Pyruvate_C3H4O3  (cytosol)
   Genes: FAEPRAA2165_00967

14. hexokinase (D-glucose:ATP), EC 2.7.1.2
   ATP_C10H16N5O13P3 + D-Glucose_C6H12O6 => ADP_C10H15N5O10P2 + H+ + D-Glucose 6-phosphate_C6H13O9P  (cytosol)
   Genes: FAEPRAA2165_02443 and FAEPRAA2165_02587

15. fructose-bisphosphate aldolase, EC 4.1.2.13
   D-Fructose 1,6-bisphosphate_C6H14O12P2 <=> Dihydroxyacetone phosphate_C3H7O6P + Glyceraldehyde 3-phosphate_C3H7O6P  (cytosol)
   Genes: FAEPRAA2165_03016

16. triose-phosphate isomerase, EC 5.3.1.1
   Dihydroxyacetone phosphate_C3H7O6P <=> Glyceraldehyde 3-phosphate_C3H7O6P  (cytosol)
   Genes: FAEPRAA2165_00970

17. enolase, EC 4.2.1.11
   D-Glycerate 2-phosphate_C3H7O7P <=> H2O_H2O + Phosphoenolpyruvate_C3H5O6P  (cytosol)
   Genes: FAEPRAA2165_01075

18. Arbutin 6-phosphate glucohydrolase, EC 3.2.1.86
   H2O_H2O + Arbutin 6-phosphate_C12H17O10P => D-Glucose 6-phosphate_C6H13O9P + Hydroquinone_C6H6O2  (cytosol)
   Genes: FAEPRAA2165_00425 and FAEPRAA2165_01165

19. flavodoxin reductase (NADPH), EC 1.19.1.1, 1.19.1.
   H+ + NADP+_C21H28N7O17P3 + 2 Reduced ferredoxin_X <=> NADPH_C21H30N7O17P3 + 2 Oxidized ferredoxin_X  (cytosol)
   Genes: FAEPRAA2165_00731

Genes: FAEPRAA2165_01712, FAEPRAA2165_02475, FAEPRAA2165_02477, FAEPRAA2165_03485, FAEPRAA2165_03440, FAEPRAA2165_03016, FAEPRAA2165_00970, FAEPRAA2165_00996, FAEPRAA2165_00971, FAEPRAA2165_00148, FAEPRAA2165_00304, FAEPRAA2165_00969, FAEPRAA2165_01075, FAEPRAA2165_00967, FAEPRAA2165_01951, FAEPRAA2165_02443, FAEPRAA2165_02587, FAEPRAA2165_01408, FAEPRAA2165_03203, FAEPRAA2165_00719, FAEPRAA2165_01813, FAEPRAA2165_00716, FAEPRAA2165_00717, FAEPRAA2165_00718, FAEPRAA2165_00731, FAEPRAA2165_00425, FAEPRAA2165_01165